One subsystem of 252583.6 (emmamglass/ProbioticsAndWomensHealth), a genome-scale metabolic model of Vibrio ezurae: 9 reactions and 13 genes.
The model file names no subsystems; reactions are grouped by the subsystem or pathway that their identifiers have in BiGG, VMH, KEGG or MetaCyc, so a group may be only a fragment of its pathway.
Gene identifiers with a prefix, such as fmi:F0R74_09860, appear to be sequence matches in KEGG and can belong to other species.

1. 4-Carboxymuconolactone carboxy-lyase, EC 4.1.1.44
   4-Carboxymuconolactone + H+ => 3-oxoadipate-enol-lactone + CO2  (cytosol)
   Genes: fmi:F0R74_09860 or vcc:FAZ90_17265 or rsc:RCFBP_11121 or hyf:DTO96_101387

2. 4-Carboxymethylbut-3-en-4-olide enol-lactonohydrolase, EC 3.1.1.24
   3-oxoadipate-enol-lactone + H2O <=> 3-Oxoadipate + H+  (cytosol)
   Genes: pfe:PSF113_1480

3. 4-Hydroxy-4-Methyl-2-Oxoglutarate Pyruvate-Lyase (Pyruvate-Forming), EC 4.1.3.17
   Parapyruvate <=> 2 Pyruvate  (cytosol)
   Genes: nml:Namu_3330

4. 4-Carboxy-4-Hydroxy-2-Oxoadipate Oxaloacetate-Lyase (Pyruvate-Forming), EC 4.1.3.17
   4-Carboxy-4-hydroxy-2-oxoadipate <=> Pyruvate + Oxaloacetate  (cytosol)
   Genes: nml:Namu_3330

5. 2-Pyrone-4,6-dicarboxylate lactonohydrolase, EC 3.1.1.57
   2-Pyrone-4,6-dicarboxylate + H2O <=> 4-Carboxy-2-hydroxyhexa-2,4-dienedioate + H+  (cytosol)
   Genes: svc:STVA_09650

6. 3-hydroxypimeloyl-CoA:NAD+ oxidoreductase, EC 1.1.1.259
   3-Hydroxypimelyl-CoA + NAD <=> 3-Ketopimelyl-CoA + NADH + H+  (cytosol)
   Genes: vbr:A6E01_08575 or vbr:A6E01_12975

7. dicarboxylate 3oxoacyl-coa thiolase (c7:0), EC 2.3.1.-
   3-Ketopimelyl-CoA + CoA <=> Glutaryl-CoA + Acetyl-CoA  (cytosol)
   Genes: vbr:A6E01_12980 or vbr:A6E01_08580

8. (S)-3-Hydroxybutanoyl-CoA:NADP+ oxidoreductase, EC 1.1.1.157
   NADPH + H+ + Acetoacetyl-CoA <=> NADP + (S)-3-Hydroxybutyryl-CoA  (cytosol)
   Genes: cale:FDN13_06035

9. 4-oxalocrotonate tautomerase, EC 5.3.2.-, 5.3.2.6
   2-Hydroxymuconate <=> 4-Oxalocrotonate  (cytosol)
   Genes: bhk:B4U37_13925

Subsystem: Benzoate degradation